One subsystem of 1282.4634 (emmamglass/PATHGENN), a genome-scale metabolic model of Staphylococcus epidermidis: 7 reactions and 6 genes.
The model file names no subsystems; reactions are grouped by the subsystem or pathway that their identifiers have in BiGG, VMH, KEGG or MetaCyc, so a group may be only a fragment of its pathway.
Gene identifiers with a prefix, such as hae:halTADL_0521, appear to be sequence matches in KEGG and can belong to other species.

1. PYRIDOXINE-4-DEHYDROGENASE-RXN, EC 1.1.1.65
   Pyridoxol + NADP <-> Pyridoxal + NADPH + H+  (cytosol)
   Genes: hae:halTADL_0521 or eda:GWR55_17120

2. Rxnbwi-11.D, EC 2.7.1.35
   ATP + Pyridoxal <-> Pyridoxal phosphate + ADP + H+  (cytosol)
   Genes: rsk:RSKD131_0231 or sep:SE0349

3. O-Phospho-4-hydroxy-L-threonine phospho-lyase (adding water), EC 4.2.3.1
   4-(Phosphonooxy)-threonine + H2O -> 4-Hydroxy-L-threonine + Phosphate  (cytosol)
   Genes: ser:SERP0898

4. 2.7.1.35 (Plastidal), EC 2.7.1.-
   ATP + Pyridoxol <-> Pyridoxine phosphate + ADP + H+  (cytosol)
   Genes: rsk:RSKD131_0231 or sep:SE0349

5. 2.7.1.35 (Plastidal)
   PM + ATP <-> Pyridoxamine phosphate + ADP + H+  (cytosol)
   Genes: rsk:RSKD131_0231 or sep:SE0349

6. NAD-dependent threonine 4-phosphate dehydrogenase, EC 1.1.1.262
   NAD + 4-(Phosphonooxy)-threonine <-> 2-Amino-3-oxo-4-phosphonooxybutyrate + NADH + H+  (cytosol)
   Genes: rhj:HZY79_12550

7. rxn05116
   H+ + 2-Amino-3-oxo-4-phosphonooxybutyrate -> 3-Amino-2-oxopropyl phosphate + CO2  (cytosol)
   Genes: rhj:HZY79_12550

Subsystem: Vitamin B6 metabolism